# Cardiolipin Biosynthesis CL(i-14:0/i-16:0/i-20:0/a-25:0) (SMP0063212, PW064171)

Organism: Homo sapiens
Category: Disease

## Reactions
1. NADH + Dihydroxyacetone phosphate + Hydrogen Ion => NAD + Glycerol 3-phosphate; catalyst: Glycerol-3-phosphate dehydrogenase [NAD(+)], cytoplasmic (GPD1)
2. Isotetradecanoyl-CoA + Glycerol 3-phosphate => Coenzyme A + LPA(i-14:0/0:0); catalyst: Glycerol-3-phosphate acyltransferase 1, mitochondrial (GPAM)
3. LPA(i-14:0/0:0) + Isohexadecanoyl-CoA => Coenzyme A + PA(i-14:0/i-16:0); catalyst: 1-acyl-sn-glycerol-3-phosphate acyltransferase epsilon (AGPAT5)
4. Cytidine triphosphate + PA(i-14:0/i-16:0) => CDP-DG(i-14:0/i-16:0) + Pyrophosphate; catalyst: Phosphatidate cytidylyltransferase 2 (CDS2); EC 2.7.7.41
5. CDP-DG(i-14:0/i-16:0) + Glycerol 3-phosphate => Cytidine monophosphate + PGP(i-14:0/i-16:0); catalyst: CDP-diacylglycerol--glycerol-3-phosphate 3-phosphatidyltransferase, mitochondrial (PGS1); EC 2.7.8.5
6. Water + PGP(i-14:0/i-16:0) => PG(i-14:0/i-16:0) + Phosphate; catalyst: Phosphatidylglycerophosphatase and protein-tyrosine phosphatase 1 (PTPMT1)
7. PG(i-14:0/i-16:0) + CDP-DG(i-20:0/a-25:0) => Cytidine monophosphate + CL(i-14:0/i-16:0/i-20:0/a-25:0); catalyst: Cardiolipin synthase (CRLS1)

## Linked pathways
Glycolysis via Dihydroxyacetone phosphate

## Proteins
Phosphatidate cytidylyltransferase 2 (CDS2, O95674); Cardiolipin synthase (CRLS1, Q9UJA2); CDP-diacylglycerol--glycerol-3-phosphate 3-phosphatidyltransferase, mitochondrial (PGS1, Q32NB8); Glycerol-3-phosphate acyltransferase 1, mitochondrial (GPAM, Q9HCL2); Glycerol-3-phosphate dehydrogenase [NAD(+)], cytoplasmic (GPD1, P21695); Phosphatidylglycerophosphatase and protein-tyrosine phosphatase 1 (PTPMT1, Q8WUK0); 1-acyl-sn-glycerol-3-phosphate acyltransferase epsilon (AGPAT5, Q9NUQ2)

## Metabolites
CDP-DG(i-14:0/i-16:0); CDP-DG(i-20:0/a-25:0); CL(i-14:0/i-16:0/i-20:0/a-25:0); Coenzyme A; Cytidine monophosphate; Cytidine triphosphate; Dihydroxyacetone phosphate; Glycerol 3-phosphate; Hydrogen Ion; Isohexadecanoyl-CoA; Isotetradecanoyl-CoA; LPA(i-14:0/0:0); NAD; NADH; PA(i-14:0/i-16:0); PG(i-14:0/i-16:0); PGP(i-14:0/i-16:0); Phosphate; Pyrophosphate; Water

## Description
Cardiolipin (CL) is an important component of the inner mitochondrial membrane where it constitutes about 20% of the total lipid composition. It is essential for the optimal function of numerous enzymes that are involved in mitochondrial energy metabolism. (Wikipedia) Cardiolipin biosynthesis occurs mainly in the mitochondria, but there also exists an alternative synthesis route for CDP-diacylglycerol that takes place in the endoplasmic reticulum. This second route may supplement this pathway. All membrane-localized enzymes are coloured dark green in the image. First, dihydroxyacetone phosphate (or glycerone phosphate) from glycolysis is used by the cytosolic enzyme glycerol-3-phosphate dehydrogenase [NAD(+)] to synthesize sn-glycerol 3-phosphate. Second, the mitochondrial outer membrane enzyme glycerol-3-phosphate acyltransferase esterifies an acyl-group to the sn-1 position of sn-glycerol 3-phosphate to form 1-acyl-sn-glycerol 3-phosphate (lysophosphatidic acid or LPA). Third, the enzyme 1-acyl-sn-glycerol-3-phosphate acyltransferase converts LPA into phosphatidic acid (PA or 1,2-diacyl-sn-glycerol 3-phosphate) by esterifying an acyl-group to the sn-2 position of the glycerol backbone. PA is then transferred to the inner mitochondrial membrane to continue cardiolipin synthesis. Fourth, magnesium-dependent phosphatidate cytidylyltransferase catalyzes the conversion of PA into CDP-diacylglycerol. Fifth, CDP-diacylglycerol--glycerol-3-phosphate 3-phosphatidyltransferase synthesizes phosphatidylglycerophosphate (PGP). Sixth, phosphatidylglycerophosphatase and protein-tyrosine phosphatase dephosphorylates PGP to form phosphatidylglycerol (PG). Last, cardiolipin synthase catalyzes the synthesis of cardiolipin by transferring a phosphatidyl group from a second CDP-diacylglycerol to PG. It requires a divalent metal cation cofactor. Newly synthesized cardiolipins undergo remodeling, a process carried out by the enzyme tafazzin. A mutated tafazzin gene disrupts this post-synthetic remodeling and causes Barth syndrome (BTHS), an X-linked human disease (PMID: 16973164). BTHS patients seem to lack acyl specificity and consequently, many potential cardiolipin species can exist (PMID: 16226238).

## References
PMID 16678169, PMID 21173190, PMID 22409430, PMID 18238778, PMID 16460752, PMID 24549054, PMID 7772607, PMID 14702039, PMID 17974005